UACC_62_Zielinski_2017_core (PhysiCelldFBA/dfba_sbml_models): genome-scale metabolic model of Homo sapiens
File UACC_62_Zielinski_2017_core.sbml in the GitHub repository PhysiCelldFBA/dfba_sbml_models.

The model has 382 reactions, 360 metabolites and 414 genes. Metabolites by compartment: cytosol 186, mitochondrion 89, extracellular space 34, endoplasmic reticulum 29, peroxisome 21, t 1.
The model file names no subsystems; reactions are grouped by the subsystem or pathway that their identifiers have in BiGG, VMH, KEGG or MetaCyc, so a group may be only a fragment of its pathway.

Subsystems (reactions, genes):
- Transport, extracellular: 38, 52
- Exchange and demand reactions: 35, 0
- Transport, Mitochondrial: 27, 22
- Valine, leucine, and isoleucine metabolism: 21, 22
- Reactions with no subsystem: 21, 15
- Nucleotide Salvage Pathway: 17, 14
- Cholesterol metabolism: 15, 14
- Purine and Pyrimidine Biosynthesis: 14, 12
- Tryptophan metabolism: 12, 13
- Transport, Peroxisomal: 12, 0
- Glycerophospholipid metabolism: 12, 15
- Glycolysis / Gluconeogenesis: 12, 41
- Transport, Endoplasmic Reticular: 11, 0
- Citric Acid Cycle: 10, 18
- Urea cycle/amino group metabolism: 8, 6
- Pentose phosphate pathway: 8, 9
- Transport: 7, 16
- Lysine metabolism: 6, 7
- Steroid biosynthesis: 6, 7
- Sphingolipid metabolism: 5, 5
- Alanine and Aspartate Metabolism: 5, 6
- R Group Synthesis: 5, 0
- Folate Metabolism: 5, 6
- Oxidative Phosphorylation: 5, 56
- Tyrosine metabolism: 4, 4
- Triacylglycerol Synthesis: 4, 11
- Arginine and proline metabolism: 4, 4
- Glutamate metabolism: 4, 6
- Fatty acid elongation: 4, 2
- Glycine, serine and threonine metabolism: 4, 5
- Glycine and Serine Metabolism: 4, 5
- Starch and sucrose metabolism: 3, 5
- Tetrahydrobiopterin: 2, 2
- Fatty acid oxidation: 2, 3
- Anaplerotic Reactions: 2, 2
- Pyruvate metabolism: 2, 3
- Nucleotides: 2, 2
- Transport, mitochondria: 2, 0
- Exchange/demand reaction: 1, 0
- Propanoate metabolism: 1, 1
- Membrane Lipid Metabolism: 1, 2
- IMP Biosynthesis: 1, 1
- Fatty Acid Metabolism: 1, 1
- Cofactor and Prosthetic Group Biosynthesis: 1, 1
- Pyrimidine Biosynthesis: 1, 1
- Fatty acid synthesis: 1, 4
- Fatty acid activation: 1, 1
- Methane metabolism: 1, 1
- Proline Metabolism: 1, 0
- Galactose metabolism: 1, 1
- Nitrogen metabolism: 1, 9
- Cell Envelope Biosynthesis: 1, 2
- Inositol phosphate metabolism: 1, 1
- Alternate Carbon Metabolism: 1, 2
- Tyr, Phe, Trp Biosynthesis: 1, 1
- Transport, Glycosomal: 1, 0
- Purine synthesis: 1, 1
- Histidine metabolism: 1, 3
- Tyrosine, Tryptophan, and Phenylalanine Metabolism: 1, 1
- Biomass and maintenance functions: 1, 0

Biomass reaction biomass_reaction: 0.587929 L-Alanine [cytosol] + 0.38028 L-Arginine [cytosol] + 0.323313 L-Asparagine [cytosol] + 0.261396 L-Aspartate [cytosol] + 35 ATP [cytosol] + 0.000619516 cardiolipin (homo sapiens) [cytosol] + 0.0331816 CTP [cytosol] + 0.00102433 diacylglycerol (homo sapiens) [cytosol] + 0.0218362 dATP [cytosol] + 0.0146544 dCTP [cytosol] + 0.0146222 dGTP [cytosol] + 0.0218194 dTTP [cytosol] + 0.319051 L-Glutamine [cytosol] + 0.387401 L-Glutamate [cytosol] + 0.504294 Glycine [cytosol] + 0.0342176 glycogen, structure 2 (glycogenin-1,6-{7[1,4-Glc], 4[1,4-Glc]}) [cytosol] + 0.0555423 GTP [cytosol] + 35 H2O [cytosol] + 0.00823029 Hexadecanoate (n-C16:0) [cytosol] + 0.00329026 Hexadecenoate (n-C16:1) [cytosol] + 0.319813 L-Isoleucine [cytosol] + 0.548692 L-Leucine [cytosol] + 0.00245159 lysophosphatidylcholine (homo sapiens) [cytosol] + 0.552717 L-Lysine [cytosol] + 0.00144484 monoacylglycerol 2 (homo sapiens) [cytosol] + 0.00492322 octadecanoate (n-C18:0) [cytosol] + 0.0278723 octadecenoate (n-C18:1) [cytosol] + 0.0105638 phosphatidic acid (homo sapiens) [cytosol] + 0.00497783 phosphatidylinositol (homo sapiens) [cytosol] + 0.0227048 Phosphatidylcholine (homo sapiens) [cytosol] + 0.018073 phosphatidylethanolamine (homo sapiens) [cytosol] + 0.170743 L-Phenylalanine [cytosol] + 0.00675678 phosphatidylserine (homo sapiens) [cytosol] + 0.385852 L-Serine [cytosol] + 0.0101378 sphingomyelin (homo sapiens) [cytosol] + 0.378004 L-Threonine [cytosol] + 0.0398475 L-Tryptophan [cytosol] + 0.150141 L-Tyrosine [cytosol] + 0.0628425 UTP [cytosol] + 0.385554 L-Valine [cytosol] + 0.23785 L-Proline [mitochondrion] + 0.0289636 Cholesterol [endoplasmic reticulum] + 0.0247276 cholesterol ester [endoplasmic reticulum] => 35 ADP [cytosol] + 35 H+ [cytosol] + 35 Phosphate [cytosol]